One subsystem of Shewanella_sp_NWS_MAG_00001_testmultiplegenomes (TheMEMOLab/SalmonMicrobialGenomeAtlas_SMGA), a genome-scale metabolic model of an organism or community that the file does not name: 24 reactions and 18 genes.
The model file names no subsystems; reactions are grouped by the subsystem or pathway that their identifiers have in BiGG, VMH, KEGG or MetaCyc, so a group may be only a fragment of its pathway.

- 2 5-Amino-4-oxopentanoate → 2 H2O + H+ + Porphobilinogen in the cytosol. 5 aminolevulinate hydro lyase adding 5 aminolevulinate and cyclizing porphobilinogen forming (EC 4.2.1.24), encoded by Shewanella_sp._NWS_MAG_00001__testmultiplegenomes.RAST.CDS.264.
- H2O + 4 Porphobilinogen → 4 Ammonium + Hydroxymethylbilane in the cytosol. porphobilinogen 4 2 carboxyethyl 3 carboxymethylpyrrol 2 ylmethyltransferase hydrolysing (EC 2.5.1.61, 4.3.1.8), encoded by unknown gene.
- Hydroxymethylbilane → H2O + Uroporphyrinogen III in the cytosol. Hydroxymethylbilane hydro lyasecyclizing (EC 4.2.1.75), encoded by unknown gene.
- 4 H+ + Uroporphyrinogen III → 4 CO2 + Coproporphyrinogen III in the cytosol. Uroporphyrinogen III carboxy lyase (EC 4.1.1.37), encoded by Shewanella_sp._NWS_MAG_00001__testmultiplegenomes.RAST.CDS.1373.
- 2 H+ + O2 + Coproporphyrinogen III → 2 H2O + 2 CO2 + Protoporphyrinogen IX in the cytosol. Coproporphyrinogen oxygen oxidoreductasedecarboxylating (EC 1.3.3.3), encoded by Shewanella_sp._NWS_MAG_00001__testmultiplegenomes.RAST.CDS.2139.
- 2 S-Adenosyl-L-methionine + Coproporphyrinogen III → 2 CO2 + 2 L-Methionine + Protoporphyrinogen IX + 2 5'-Deoxyadenosine in the cytosol. coproporphyrinogen III S adenosyl L methionine oxidoreductasedecarboxylating (EC 1.3.98.3, 1.3.99.22), encoded by Shewanella_sp._NWS_MAG_00001__testmultiplegenomes.RAST.CDS.855.
- 4 H+ + O2 + 4 Fe2+ → 2 H2O + 4 Iron (Fe3+) in the cytosol. FeII oxygen oxidoreductase (EC 1.16.3.1), encoded by Shewanella_sp._NWS_MAG_00001__testmultiplegenomes.RAST.CDS.257 or Shewanella_sp._NWS_MAG_00001__testmultiplegenomes.RAST.CDS.258.
- H+ + NAD+ + 2 Cob(I)alamin ⇌ NADH + 2 Cob II alamin C62H88CoN13O14P in the cytosol. cobIalamin NAD plus oxidoreductase (EC 1.16.1.4), encoded by Shewanella_sp._NWS_MAG_00001__testmultiplegenomes.RAST.CDS.1332.
- Fe2+ + Protoporphyrin ⇌ 2 H+ + Protoheme in the cytosol. protoheme ferro lyase protoporphyrin forming (EC 4.99.1.1), encoded by Shewanella_sp._NWS_MAG_00001__testmultiplegenomes.RAST.CDS.1101.
- H2O + Protoheme + Farnesyl diphosphate → H+ + Diphosphate + Heme O in the cytosol. protoheme IX farnesyltransferase (EC 2.5.1.-), encoded by Shewanella_sp._NWS_MAG_00001__testmultiplegenomes.RAST.CDS.2394.
- ATP + Cob(I)alamin → Inorganic triphosphate + Adenosylcobalamin in the cytosol. ATP cobIalamin Co beta adenosyltransferase (EC 2.5.1.17), encoded by Shewanella_sp._NWS_MAG_00001__testmultiplegenomes.RAST.CDS.1344 or (Shewanella_sp._NWS_MAG_00001__testmultiplegenomes.RAST.CDS.1349 or Shewanella_sp._NWS_MAG_00001__testmultiplegenomes.RAST.CDS.958).
- N1-(alpha-D-ribosyl)-5,6-dimethylbenzimidazole + Adenosine-GDP-cobinamide ⇌ H+ + GMP + Adenosylcobalamin in the cytosol. R05223 (EC 2.7.8.26), encoded by Shewanella_sp._NWS_MAG_00001__testmultiplegenomes.RAST.CDS.447.
- 5-Amino-4-oxopentanoate ⇌ L-Glutamate 1-semialdehyde in the cytosol. S 4 Amino 5 oxopentanoate 4 5 aminomutase (EC 5.4.3.8), encoded by Shewanella_sp._NWS_MAG_00001__testmultiplegenomes.RAST.CDS.1976.
- NAD+ + Dihydrosirohydrochlorin → 2 H+ + NADH + Sirohydrochlorin in the cytosol. S Adenosyl L methionine uroporphyrin III C methyltransferase (EC 1.3.1.76), encoded by unknown gene.
- Fe2+ + Sirohydrochlorin → 2 H+ + Siroheme in the cytosol. S Adenosyl L methionine uroporphyrin III C methyltransferase (EC 4.99.1.4), encoded by unknown gene.
- Nicotinate D-ribonucleotide + 5,6-Dimethylbenzimidazole ⇌ H+ + Nicotinate + N1-(5-Phospho-alpha-D-ribosyl)-5,6-dimethylbenzimidazole in the cytosol. Nicotinate nucleotide dimethylbenzimidazole phospho D ribosyltransferase (EC 2.4.2.21), encoded by Shewanella_sp._NWS_MAG_00001__testmultiplegenomes.RAST.CDS.448.
- H2O + N1-(5-Phospho-alpha-D-ribosyl)-5,6-dimethylbenzimidazole → Phosphate + N1-(alpha-D-ribosyl)-5,6-dimethylbenzimidazole in the cytosol. R04594 (EC 3.1.3.73), encoded by Shewanella_sp._NWS_MAG_00001__testmultiplegenomes.RAST.CDS.1661.
- 4 H+ + Uroporphyrinogen I(8-) → 4 CO2 + Coproporphyrinogen I in the cytosol. Uroporphyrinogen I carboxy lyase (EC 4.1.1.37), encoded by Shewanella_sp._NWS_MAG_00001__testmultiplegenomes.RAST.CDS.1373.
- ATP + H+ + Cob(I)yrinate a,c diamide → Inorganic triphosphate + Adenosyl cobyrinate diamide in the cytosol. ATP cobIyrinic acid a c diamide Cobeta adenosyltransferase (EC 2.5.1.17), encoded by Shewanella_sp._NWS_MAG_00001__testmultiplegenomes.RAST.CDS.1344 or (Shewanella_sp._NWS_MAG_00001__testmultiplegenomes.RAST.CDS.1349 or Shewanella_sp._NWS_MAG_00001__testmultiplegenomes.RAST.CDS.958).
- 4 ATP + 4 H2O + 4 L-Glutamine + Adenosyl cobyrinate diamide → 4 H+ + 4 ADP + 4 Phosphate + 4 L-Glutamate + Adenosyl-cobyric acid in the cytosol. R05225 (EC 6.3.5.10), encoded by Shewanella_sp._NWS_MAG_00001__testmultiplegenomes.RAST.CDS.959.
- ATP + H+ + Cobinamide → Inorganic triphosphate + Adenosyl cobinamide in the cytosol. ATP cobinamide Cobeta adenosyltransferase (EC 2.5.1.17), encoded by Shewanella_sp._NWS_MAG_00001__testmultiplegenomes.RAST.CDS.1344 or (Shewanella_sp._NWS_MAG_00001__testmultiplegenomes.RAST.CDS.958 or Shewanella_sp._NWS_MAG_00001__testmultiplegenomes.RAST.CDS.1349) or Shewanella_sp._NWS_MAG_00001__testmultiplegenomes.RAST.CDS.1344.
- ATP + Adenosyl cobinamide → H+ + ADP + Adenosyl cobinamide phosphate in the cytosol. R05221 (EC 2.7.1.156), encoded by Shewanella_sp._NWS_MAG_00001__testmultiplegenomes.RAST.CDS.446.
- GTP + Adenosyl cobinamide phosphate → H+ + Diphosphate + Adenosine-GDP-cobinamide in the cytosol. R05222 (EC 2.7.7.62), encoded by Shewanella_sp._NWS_MAG_00001__testmultiplegenomes.RAST.CDS.446.
- GTP + Adenosyl cobinamide → H+ + GDP + Adenosyl cobinamide phosphate in the cytosol. R06558 (EC 2.7.1.156), encoded by Shewanella_sp._NWS_MAG_00001__testmultiplegenomes.RAST.CDS.446.

Genes: Shewanella_sp._NWS_MAG_00001__testmultiplegenomes.RAST.CDS.264, Shewanella_sp._NWS_MAG_00001__testmultiplegenomes.RAST.CDS.257, Shewanella_sp._NWS_MAG_00001__testmultiplegenomes.RAST.CDS.258, Shewanella_sp._NWS_MAG_00001__testmultiplegenomes.RAST.CDS.1332, Shewanella_sp._NWS_MAG_00001__testmultiplegenomes.RAST.CDS.1101, Shewanella_sp._NWS_MAG_00001__testmultiplegenomes.RAST.CDS.1344, Shewanella_sp._NWS_MAG_00001__testmultiplegenomes.RAST.CDS.1349, Shewanella_sp._NWS_MAG_00001__testmultiplegenomes.RAST.CDS.958, Shewanella_sp._NWS_MAG_00001__testmultiplegenomes.RAST.CDS.1976, Shewanella_sp._NWS_MAG_00001__testmultiplegenomes.RAST.CDS.1373, Shewanella_sp._NWS_MAG_00001__testmultiplegenomes.RAST.CDS.2139, Shewanella_sp._NWS_MAG_00001__testmultiplegenomes.RAST.CDS.448, Shewanella_sp._NWS_MAG_00001__testmultiplegenomes.RAST.CDS.1661, Shewanella_sp._NWS_MAG_00001__testmultiplegenomes.RAST.CDS.446, Shewanella_sp._NWS_MAG_00001__testmultiplegenomes.RAST.CDS.447, Shewanella_sp._NWS_MAG_00001__testmultiplegenomes.RAST.CDS.959, Shewanella_sp._NWS_MAG_00001__testmultiplegenomes.RAST.CDS.855, Shewanella_sp._NWS_MAG_00001__testmultiplegenomes.RAST.CDS.2394

Subsystem: Porphyrin and chlorophyll metabolism